Results_151015_negative_control_0.25_iMM904_NADcorrected_1127_FTHFLm_YPD (tlawrence3/Tasmanian-Devil): Complex Alcohol Metabolism
Organism: Saccharomyces cerevisiae S288C
18 reactions and 14 genes.
The model file names no subsystems; reactions are grouped by the subsystem or pathway that their identifiers have in BiGG, VMH, KEGG or MetaCyc, so a group may be only a fragment of its pathway.

1. 3 Methyl 2 oxobutanoate decarboxylase, EC 4.1.1.72
   3 Methyl 2 oxobutanoate + H → 2_methylpropanal + CO2  (cytosol)
   Genes: PDC5 [YLR134W] or PDC1 [YLR044C] or (PDC6 [YGR087C] and PDC6 [YGR087C])

2. Aldehyde dehydrogenase  isobutyl alcohol  NAD, EC 1.1.1.1
   2_methylpropanal + H + Nicotinamide adenine dinucleotide reduced → isobutyl_alcohol + NAD+  (cytosol)
   Genes: ADH4 [YGL256W] or ADH5 [YBR145W] or SFA1 [YDL168W] or ADH1 [YOL086C] or ADH2 [YMR303C]

3. Alcohol Acetyltransferase  isobutyl alcohol
   Acetyl_CoA + isobutyl_alcohol → Coenzyme_A + isobutyl_acetate  (cytosol)
   Genes: ATF1 [YOR377W] or ATF2 [YGR177C]

4. Isobutyl acetate hydrolyzing esterase, EC 3.1
   H2O + isobutyl_acetate → Acetate + H + isobutyl_alcohol  (cytosol)
   Genes: IAH1 [YOR126C]

5. 3 Methyl 2 oxopentanoate decarboxylase, EC 4.1.1.72
   S 3 Methyl 2 oxopentanoate + H → 2_methylbutyraldehyde + CO2  (cytosol)
   Genes: PDC1 [YLR044C] or THI3 [YDL080C] or PDC5 [YLR134W] or PDC6 [YGR087C] or ARO10 [YDR380W]

6. Aldehyde dehydrogenase  2 methylbutanol  NAD, EC 1.1.1.1, 1.1.1.2
   2_methylbutyraldehyde + H + Nicotinamide adenine dinucleotide reduced → 2 methyl 1 butanol + NAD+  (cytosol)
   Genes: ADH5 [YBR145W] or ADH2 [YMR303C] or SFA1 [YDL168W] or ADH4 [YGL256W] or ADH1 [YOL086C]

7. Alcohol Acetyltransferase  2 methylbutanol
   2 methyl 1 butanol + Acetyl_CoA → 2 methylbutyl acetate + Coenzyme_A  (cytosol)
   Genes: ATF1 [YOR377W] or ATF2 [YGR177C]

8. Aldehyde dehydrogenase  2 methylbutanol  NAD   mitochondrial, EC 1.1.1.1, 1.1.1.2
   2_methylbutyraldehyde + H + Nicotinamide adenine dinucleotide reduced → 2 methyl 1 butanol + NAD+  (mitochondrion)
   Genes: ADH3 [YMR083W]

9. Aldehyde dehydrogenase  isobutyl alcohol  NAD   mitochondrial, EC 1.1.1.1
   2_methylpropanal + H + Nicotinamide adenine dinucleotide reduced → isobutyl_alcohol + NAD+  (mitochondrion)
   Genes: ADH3 [YMR083W]

10. Aldehyde dehydrogenase  2 phenylethanol  NAD, EC 1.1.1.1, 1.1.1.90
   H + Nicotinamide adenine dinucleotide reduced + Phenylacetaldehyde → 2_phenylethanol + NAD+  (cytosol)
   Genes: ADH4 [YGL256W] or ADH2 [YMR303C] or SFA1 [YDL168W] or ADH1 [YOL086C] or ADH5 [YBR145W]

11. Alcohol Acetyltransferase  Phenylethanol alcohol, EC 2.3.1.224
   2_phenylethanol + Acetyl_CoA → Coenzyme_A + Phenethyl_acetate  (cytosol)
   Genes: ATF1 [YOR377W] or ATF2 [YGR177C]

12. Aldehyde dehydrogenase  2 phenylethanol  NAD   mitochondrial, EC 1.1.1.1, 1.1.1.90
   H + Nicotinamide adenine dinucleotide reduced + Phenylacetaldehyde → 2_phenylethanol + NAD+  (mitochondrion)
   Genes: ADH3 [YMR083W]

13. Aldehyde dehydrogenase  tryptophol  NAD, EC 1.1.1.190
   H + Indole 3 acetaldehyde + Nicotinamide adenine dinucleotide reduced → Indole 3 ethanol + NAD+  (cytosol)
   Genes: ADH4 [YGL256W] or SFA1 [YDL168W] or ADH2 [YMR303C] or ADH5 [YBR145W] or ADH1 [YOL086C]

14. Aldehyde dehydrogenase  tryptophol  NAD   mitochondrial, EC 1.1.1.190
   H + Indole 3 acetaldehyde + Nicotinamide adenine dinucleotide reduced → Indole 3 ethanol + NAD+  (mitochondrion)
   Genes: ADH3 [YMR083W]

15. Isoamyl acetate hydrolyzing esterase, EC 3.1
   H2O + isoamyl_acetate → Acetate + H + Isoamyl_alcohol  (cytosol)
   Genes: IAH1 [YOR126C]

16. Alcohol Acetyltransferase  isoamyl alcohol, EC 2.3.1.84
   Acetyl_CoA + Isoamyl_alcohol → Coenzyme_A + isoamyl_acetate  (cytosol)
   Genes: ATF1 [YOR377W] or ATF2 [YGR177C]

17. Ethyl acetate hydrolyzing esterase
   Acetic_ester + H2O → Acetate + Ethanol + H  (cytosol)
   Genes: IAH1 [YOR126C]

18. Alcohol Acetyltransferase  ethanol
   Acetyl_CoA + Ethanol → Acetic_ester + Coenzyme_A  (cytosol)
   Genes: ATF1 [YOR377W] or ATF2 [YGR177C]